Nicotinate and nicotinamide metabolism in Bacteroides nordii
Subsystem of 291645.0 (lanl/friendlyNets), a genome-scale metabolic model of Bacteroides nordii. It holds 16 reactions and 15 genes.
The model file names no subsystems; reactions are grouped by the subsystem or pathway that their identifiers have in BiGG, VMH, KEGG or MetaCyc, so a group may be only a fragment of its pathway.

- H2O + NAD → AMP + 2 H+ + Nicotinamide ribonucleotide in the cytosol. NAD+ phosphohydrolase (EC 3.6.1.22, 3.6.1.9), encoded by WP_195349321.1.
- Nicotinamide ribonucleotide + H2O → N-Ribosylnicotinamide + Phosphate in the cytosol. Nicotinamide ribonucleotide phosphohydrolase (EC 3.1.3.5), encoded by WP_044166381.1 or WP_002559118.1 or WP_195571902.1 or surE.
- Phosphate + N-Ribosylnicotinamide ⇌ Nicotinamide + H+ + Ribose 1-phosphate in the cytosol. N-Ribosylnicotinamide:orthophosphate ribosyltransferase (EC 2.4.2.1), encoded by K8P02_RS14170 or K8P02_RS03080 or K8P02_RS14170.
- Phosphate + Nicotinate D-ribonucleoside ⇌ H+ + Niacin + Ribose 1-phosphate in the cytosol. Nicotinate D-ribonucleoside:orthophosphate ribosyltransferase (EC 2.4.2.1), encoded by K8P02_RS14170 or K8P02_RS03080.
- Niacin + H2O + ATP + PRPP → ADP + Phosphate + PPi + H+ + Nicotinate ribonucleotide in the cytosol. nicotinic acid mononucleotide pyrophosphorylase (EC 2.4.2.11, 6.3.4.21), encoded by WP_195661342.1.
- Nicotinate ribonucleotide + H2O → Nicotinate D-ribonucleoside + Phosphate in the cytosol. Nicotinate D-ribonucleotide phosphohydrolase (EC 3.1.3.5), encoded by WP_044166381.1 or WP_002559118.1 or WP_195571902.1 or surE.
- H2O + Nicotinate D-ribonucleoside → H+ + D-Ribose + Niacin in the cytosol. nicotinate D-ribonucleoside ribohydrolase, no gene assigned.
- PPi + Nicotinate ribonucleotide ⇌ PRPP + Niacin in the cytosol. Nicotinate D-ribonucleotide:diphosphate phosphoribosyltransferase (EC 2.4.2.11), encoded by WP_195661342.1.
- H+ + PRPP + Quinolinate → CO2 + PPi + Nicotinate ribonucleotide in the cytosol. Nicotinate-nucleotide:pyrophosphate phosphoribosyltransferase (carboxylating) (EC 2.4.2.19), encoded by nadC.
- H2O + Nicotinamide ribonucleotide ⇌ NH3 + Nicotinate ribonucleotide in the cytosol. Nicotinamide-D-ribonucleotide amidohydrolase (EC 3.5.1.42), encoded by WP_195660394.1.
- ATP + Nicotinate ribonucleotide ⇌ Deamido-NAD + PPi in the cytosol. ATP:nicotinamide-nucleotide adenylyltransferase (EC 2.7.7.1, 2.7.7.18), encoded by WP_234130292.1.
- ATP + NH3 + Deamido-NAD → NAD + PPi + AMP + 2 H+ in the cytosol. deamido-NAD+:ammonia ligase (AMP-forming) (EC 6.3.1.5, 6.3.5.1), encoded by WP_007484898.1.
- ATP + Nicotinamide ribonucleotide → NAD + PPi in the cytosol. ATP:nicotinamide-nucleotide adenylyltransferase (EC 2.7.7.1, 2.7.7.18), encoded by WP_234130292.1.
- ATP + NAD → NADP + ADP + H+ in the cytosol. ATP:NAD+ 2'-phosphotransferase (EC 2.7.1.23), encoded by WP_195660209.1.
- O2 + L-Aspartate → H2O2 + H+ + Iminoaspartate in the cytosol. L-aspartate:oxygen oxidoreductase (EC 1.4.3.16), encoded by nadB.
- Glycerone-phosphate + Iminoaspartate → Quinolinate + 2 H2O + Phosphate in the cytosol. glycerone phosphate:iminosuccinate alkyltransferase (cyclizing) (EC 2.5.1.72), encoded by nadA.